urea cycle in an organism or community that the file does not name
Subsystem of GCA_000297775.1 (dienerlab/2026_strain_course), a genome-scale metabolic model of an organism or community that the file does not name. It holds 5 reactions and 5 genes.

reaction | equation | compartment | EC | gene rule | PMID
Carbon-dioxide:ammonia ligase (ADP-forming,carbamate-phosphorylating) | H2O + NH3 + 2 ATP + CO2 => Phosphate + 3 H+ + 2 ADP + Carbamoylphosphate | cytosol | 6.3.4.16 | JH815522_1_59 | -
Carbamoyl-phosphate:L-ornithine carbamoyltransferase | Carbamoylphosphate + Ornithine => Phosphate + H+ + Citrulline | cytosol | 2.1.3.3 | JH815522_1_8 | -
L-Citrulline:L-aspartate ligase (AMP-forming) | ATP + L-Aspartate + Citrulline => PPi + 2 H+ + AMP + L-Argininosuccinate | cytosol | 6.3.4.5 | JH815517_1_83 | -
2-(Nomega-L-arginino)succinate arginine-lyase (fumarate-forming) | L-Argininosuccinate <=> Fumarate + L-Arginine | cytosol | 4.3.2.1 | JH815518_1_149 | -
rxn07456 | NH3 + 2 ATP + H2CO3 => Phosphate + 2 H+ + 2 ADP + Carbamoylphosphate | cytosol | 6.3.5.5 | JH815522_1_57 and JH815522_1_59 | -

Genes: JH815522_1_59, JH815518_1_149, JH815522_1_8, JH815517_1_83, JH815522_1_57